A KEGG organism pathway
Organism: Azospirillum sp. TSA2s (Prokaryotes > Bacteria > Alphaproteobacteria > Azospirillum)
Genes are placed on KEGG's reference pathway by orthology. The organism may not use every step.
Only part of this genome's gene assignments is listed here.

[Reactions]
- 3-Oxo-OPC8-CoA => OPC6-CoA. OPC6-CoA + Acetyl-CoA <=> CoA + 3-Oxo-OPC8-CoA (R07891, EC 2.3.1.16). Catalysed by acetyl-CoA acyltransferase: E6C67_18340.
- 3-Oxo-OPC6-CoA => OPC4-CoA. OPC4-CoA + Acetyl-CoA <=> CoA + 3-Oxo-OPC6-CoA (R07895, EC 2.3.1.16). Catalysed by acetyl-CoA acyltransferase: E6C67_18340.
- 3-Oxo-OPC4-CoA => (+)-7-Isojasmonic acid CoA. (+)-7-Isojasmonic acid CoA + Acetyl-CoA <=> CoA + 3-Oxo-OPC4-CoA (R07899, EC 2.3.1.16). Catalysed by acetyl-CoA acyltransferase: E6C67_18340.

This pathway is alpha-Linolenic acid metabolism - Azospirillum sp. TSA2s.
KEGG pathway azp00592
Class: Metabolism > Lipid metabolism
